Pathway: Pantothenate and CoA biosynthesis - Xanthomonas oryzae pv. oryzicola CFBP7342
KEGG pathway xoz00770
Organism: Xanthomonas oryzae pv. oryzicola CFBP7342 (Prokaryotes > Bacteria > other Gammaproteobacteria > Xanthomonas)
Derived from the reference map by orthology, which does not show that the pathway is active here.
Only part of this genome's gene assignments is listed here.
Class: Metabolism > Metabolism of cofactors and vitamins

## Pantothenate biosynthesis, valine/L-aspartate => pantothenate (module M00119, complete in this genome)
Step 1: L-Valine <=> 3-Methyl-2-oxobutanoic acid. L-Valine + 2-Oxoglutarate <=> 3-Methyl-2-oxobutanoic acid + L-Glutamate (R01214, EC 2.6.1.42). Catalysed by branched-chain amino acid aminotransferase: BE73_19505.
Step 2: 3-Methyl-2-oxobutanoic acid => 2-Dehydropantoate. 5,10-Methylenetetrahydrofolate + 3-Methyl-2-oxobutanoic acid + H2O <=> Tetrahydrofolate + 2-Dehydropantoate (R01226, EC 2.1.2.11). Catalysed by 3-methyl-2-oxobutanoate hydroxymethyltransferase: panB (BE73_10310).
Step 3: 2-Dehydropantoate <=> (R)-Pantoate. (R)-Pantoate + NADP+ <=> 2-Dehydropantoate + NADPH + H+ (R02472, EC 1.1.1.169). Catalysed by 2-dehydropantoate 2-reductase: BE73_03370.
Step 4: New starting compound: L-Aspartate => beta-Alanine. L-Aspartate <=> beta-Alanine + CO2 (R00489, EC 4.1.1.11). Catalysed by aspartate 1-decarboxylase: BE73_10320.
Step 5: (R)-Pantoate + beta-Alanine => Pantothenate. ATP + (R)-Pantoate + beta-Alanine <=> AMP + Diphosphate + Pantothenate (R02473, EC 6.3.2.1). Catalysed by pantoate--beta-alanine ligase: BE73_10315.

## Coenzyme A biosynthesis, pantothenate => CoA (module M00120, complete in this genome)
Step 1: Pantothenate => D-4'-Phosphopantothenate. ATP + Pantothenate <=> ADP + D-4'-Phosphopantothenate (R03018, EC 2.7.1.33). Catalysed by type III pantothenate kinase: BE73_01915.
Step 2: D-4'-Phosphopantothenate => (R)-4'-Phosphopantothenoyl-L-cysteine. CTP + D-4'-Phosphopantothenate + L-Cysteine <=> CMP + Diphosphate + (R)-4'-Phosphopantothenoyl-L-cysteine (R04231, EC 6.3.2.5). Catalysed by phosphopantothenoylcysteine decarboxylase / phosphopantothenate---cysteine ligase: BE73_03030.
Step 3: (R)-4'-Phosphopantothenoyl-L-cysteine => Pantetheine 4'-phosphate. (R)-4'-Phosphopantothenoyl-L-cysteine <=> Pantetheine 4'-phosphate + CO2 (R03269, EC 4.1.1.36). Catalysed by phosphopantothenoylcysteine decarboxylase / phosphopantothenate---cysteine ligase: BE73_03030.
Step 4: Pantetheine 4'-phosphate <=> Dephospho-CoA. ATP + Pantetheine 4'-phosphate <=> Diphosphate + Dephospho-CoA (R03035, EC 2.7.7.3). Catalysed by pantetheine-phosphate adenylyltransferase: BE73_09075.
Step 5: Dephospho-CoA => CoA. ATP + Dephospho-CoA <=> ADP + CoA (R00130, EC 2.7.1.24). Catalysed by dephospho-CoA kinase: BE73_04980.

## Further reactions
* 3-Aminopropanal => beta-Alanine. 3-Aminopropanal + NAD+ + H2O <=> beta-Alanine + NADH + H+ (R00904, EC 1.2.1.3). Catalysed by aldehyde dehydrogenase (NAD+): BE73_19725.
* Pantetheine 4'-phosphate <=> Dephospho-CoA. Dephospho-CoA + H2O <=> Pantetheine 4'-phosphate + AMP (R03036, EC 3.6.1.9). Catalysed by nucleoside triphosphate diphosphatase: BE73_06565.
* CoA + Apo-[acyl-carrier protein] => Acyl-carrier protein + Adenosine 3',5'-bisphosphate. CoA + Apo-[acyl-carrier protein] <=> Adenosine 3',5'-bisphosphate + Acyl-carrier protein (R01625, EC 2.7.8.7, 2.7.8.-). Catalysed by enterobactin synthetase component D / holo-[acyl-carrier protein] synthase: BE73_12450; 4'-phosphopantetheinyl transferase: BE73_22520.
* Pyruvate => (S)-2-Acetolactate. (S)-2-Acetolactate + CO2 <=> 2 Pyruvate (R00226, EC 2.2.1.6). Catalysed by acetolactate synthase I/II/III large subunit: BE73_17600; acetolactate synthase II small subunit: BE73_17605.
* (S)-2-Acetolactate => (R)-2,3-Dihydroxy-3-methylbutanoate. (R)-2,3-Dihydroxy-3-methylbutanoate + NADP+ <=> (S)-2-Acetolactate + NADPH + H+ (R04439, EC 1.1.1.86). Catalysed by ketol-acid reductoisomerase: BE73_17595.
* (R)-2,3-Dihydroxy-3-methylbutanoate => 3-Methyl-2-oxobutanoic acid. (R)-2,3-Dihydroxy-3-methylbutanoate <=> 3-Methyl-2-oxobutanoic acid + H2O (R04441, EC 4.2.1.9). Catalysed by dihydroxy-acid dehydratase: BE73_00695.
* Pantetheine => Pantetheine 4'-phosphate. ATP + Pantetheine <=> ADP + Pantetheine 4'-phosphate (R02971, EC 2.7.1.33). Catalysed by type III pantothenate kinase: BE73_01915.
* N-((R)-Pantothenoyl)-L-cysteine => (R)-4'-Phosphopantothenoyl-L-cysteine. ATP + N-((R)-Pantothenoyl)-L-cysteine <=> ADP + (R)-4'-Phosphopantothenoyl-L-cysteine (R04391, EC 2.7.1.33). Catalysed by type III pantothenate kinase: BE73_01915.

## Modules complete in this genome
* Valine/isoleucine biosynthesis, pyruvate => valine / 2-oxobutanoate => isoleucine (M00019)
* Pantothenate biosynthesis, valine/L-aspartate => pantothenate (M00119)
* Coenzyme A biosynthesis, pantothenate => CoA (M00120)
